Nucleotide metabolism - Sulfurimonas aquatica
KEGG pathway saqt01232
Organism: Sulfurimonas aquatica (Prokaryotes > Bacteria > Campylobacterota > Sulfurimonas)
The steps and any description are KEGG's general ones. This genome's genes are matched to them by orthology.
Only part of this genome's gene assignments is listed here.
Class: Pathway map

## Deoxyribonucleotide biosynthesis, ADP/GDP/CDP/UDP => dATP/dGTP/dCTP/dUTP (module M00053, complete in this genome)
1. ADP => dADP. dADP + Thioredoxin disulfide + H2O <=> Thioredoxin + ADP (R02017, EC 1.17.4.1). Catalysed by ribonucleoside-diphosphate reductase alpha chain: GJV85_13190; ribonucleoside-diphosphate reductase beta chain: GJV85_00110.
2. dADP <=> dATP. ATP + dADP <=> ADP + dATP (R01137, EC 2.7.4.6). Catalysed by nucleoside-diphosphate kinase: GJV85_11265.
3. New starting compound: GDP => dGDP. dGDP + Thioredoxin disulfide + H2O <=> GDP + Thioredoxin (R02019, EC 1.17.4.1). Catalysed by ribonucleoside-diphosphate reductase alpha chain: GJV85_13190; ribonucleoside-diphosphate reductase beta chain: GJV85_00110.
4. dGDP <=> dGTP. ATP + dGDP <=> ADP + dGTP (R01857, EC 2.7.4.6). Catalysed by nucleoside-diphosphate kinase: GJV85_11265.
5. New starting compound: CDP => dCDP. dCDP + Thioredoxin disulfide + H2O <=> Thioredoxin + CDP (R02024, EC 1.17.4.1). Catalysed by ribonucleoside-diphosphate reductase alpha chain: GJV85_13190; ribonucleoside-diphosphate reductase beta chain: GJV85_00110.
6. dCDP <=> dCTP. ATP + dCDP <=> ADP + dCTP (R02326, EC 2.7.4.6). Catalysed by nucleoside-diphosphate kinase: GJV85_11265.
7. New starting compound: UDP <=> dUDP. dUDP + Thioredoxin disulfide + H2O <=> Thioredoxin + UDP (R02018, EC 1.17.4.1). Catalysed by ribonucleoside-diphosphate reductase alpha chain: GJV85_13190; ribonucleoside-diphosphate reductase beta chain: GJV85_00110.
8. dUDP <=> dUTP. ATP + dUDP <=> ADP + dUTP (R02331, EC 2.7.4.6). Catalysed by nucleoside-diphosphate kinase: GJV85_11265.

## Guanine ribonucleotide biosynthesis, IMP => GDP,GTP (module M00050, complete in this genome)
1. IMP => Xanthosine 5'-phosphate. IMP + NAD+ + H2O <=> Xanthosine 5'-phosphate + NADH + H+ (R01130, EC 1.1.1.205). Catalysed by IMP dehydrogenase: guaB (GJV85_09020).
2. Xanthosine 5'-phosphate => GMP. ATP + Xanthosine 5'-phosphate + Ammonia <=> AMP + Diphosphate + GMP (R01230, EC 6.3.5.2). Catalysed by GMP synthase (glutamine-hydrolysing): guaA (GJV85_02550). Alternatively: ATP + Xanthosine 5'-phosphate + L-Glutamine + H2O <=> AMP + Diphosphate + GMP + L-Glutamate (R01231, EC 6.3.5.2). Catalysed by GMP synthase (glutamine-hydrolysing): guaA.
3. GMP <=> GDP. ATP + GMP <=> ADP + GDP (R00332, EC 2.7.4.8). Catalysed by guanylate kinase: GJV85_02435.
4. GDP <=> GTP. ATP + GDP <=> ADP + GTP (R00330, EC 2.7.4.6). Catalysed by nucleoside-diphosphate kinase: GJV85_11265.

## Pyrimidine ribonucleotide biosynthesis, UMP => UDP/UTP,CDP/CTP (module M00052, complete in this genome)
1. UMP <=> UDP. ATP + UMP <=> ADP + UDP (R00158, EC 2.7.4.22). Catalysed by uridylate kinase: GJV85_09360.
2. UDP <=> UTP. ATP + UDP <=> ADP + UTP (R00156, EC 2.7.4.6). Catalysed by nucleoside-diphosphate kinase: GJV85_11265.
3. UTP => CTP. ATP + UTP + Ammonia <=> ADP + Orthophosphate + CTP (R00571, EC 6.3.4.2). Catalysed by CTP synthase: GJV85_13090. Alternatively: ATP + UTP + L-Glutamine + H2O <=> ADP + Orthophosphate + CTP + L-Glutamate (R00573, EC 6.3.4.2). Catalysed by CTP synthase: GJV85_13090.
4. CTP <=> CDP. ATP + CDP <=> ADP + CTP (R00570, EC 2.7.4.6). Catalysed by nucleoside-diphosphate kinase: GJV85_11265.

## Adenine ribonucleotide biosynthesis, IMP => ADP,ATP (module M00049, complete in this genome)
1. IMP => N6-(1,2-Dicarboxyethyl)-AMP. GTP + IMP + L-Aspartate <=> GDP + Orthophosphate + N6-(1,2-Dicarboxyethyl)-AMP (R01135, EC 6.3.4.4). Catalysed by adenylosuccinate synthase: GJV85_12085.
2. N6-(1,2-Dicarboxyethyl)-AMP => AMP. N6-(1,2-Dicarboxyethyl)-AMP <=> Fumarate + AMP (R01083, EC 4.3.2.2). Catalysed by adenylosuccinate lyase: GJV85_13185.
3. AMP <=> ADP. ATP + AMP <=> 2 ADP (R00127, EC 2.7.4.3). Catalysed by adenylate kinase: GJV85_06345, GJV85_06360.
4. ADP <=> ATP. ATP + NDP <=> ADP + Nucleoside triphosphate (R00331, EC 2.7.4.6). Catalysed by nucleoside-diphosphate kinase: GJV85_11265.

## Pyrimidine deoxyribonucleotide biosynthesis, UDP => dTTP (module M00938, partly present)
1. UDP <=> dUDP. Reaction R02018 (GJV85_13190, GJV85_00110), as in step 7 of module M00053.
2. dUDP <=> dUTP. Reaction R02331 (GJV85_11265), as in step 8 of module M00053.
3. dUTP => dUMP. Reaction R02100.
4. dUMP => dTMP. 5,10-Methylenetetrahydrofolate + dUMP + NADPH + H+ <=> Tetrahydrofolate + dTMP + NADP+ (R06613, EC 2.1.1.148). Catalysed by thymidylate synthase (FAD): GJV85_00135.
5. dTMP => dTDP. ATP + dTMP <=> ADP + dTDP (R02094, EC 2.7.4.9). Catalysed by dTMP kinase: GJV85_06775.
6. dTDP <=> dTTP. ATP + dTDP <=> ADP + dTTP (R02093, EC 2.7.4.6). Catalysed by nucleoside-diphosphate kinase: GJV85_11265.

## Adenine ribonucleotide degradation, AMP => Urate (module M00958, partly present)
1. AMP => IMP. Reaction R00181.
2. IMP => Inosine. IMP + H2O <=> Inosine + Orthophosphate (R01126, EC 3.1.3.5). Catalysed by 5'-nucleotidase: GJV85_04235; 5'/3'-nucleotidase: surE (GJV85_03175).
3. From the substrate of step 1: AMP => Adenosine. AMP + H2O <=> Adenosine + Orthophosphate (R00183, EC 3.1.3.5). Catalysed by 5'-nucleotidase: GJV85_04235; 5'/3'-nucleotidase: surE.
4. Adenosine => Inosine. Adenosine + H2O <=> Inosine + Ammonia (R01560, EC 3.5.4.4). Catalysed by purine-nucleoside/S-methyl-5'-thioadenosine phosphorylase / adenosine deaminase: pgeF (GJV85_10105).
5. Inosine <=> Hypoxanthine. Inosine + Orthophosphate <=> Hypoxanthine + alpha-D-Ribose 1-phosphate (R01863, EC 2.4.2.1). Catalysed by purine-nucleoside/S-methyl-5'-thioadenosine phosphorylase / adenosine deaminase: pgeF; purine/pyrimidine-nucleoside phosphorylase: GJV85_13230.
6. Hypoxanthine => Xanthine. Reaction R01768 or R01769.
7. Xanthine => Urate. Reaction R02103 or R02107.

## Guanine ribonucleotide degradation, GMP => Urate (module M00959, partly present)
1. GMP => Guanosine. GMP + H2O <=> Guanosine + Orthophosphate (R01227, EC 3.1.3.5). Catalysed by 5'-nucleotidase: GJV85_04235; 5'/3'-nucleotidase: surE.
2. Guanosine <=> Guanine. Guanosine + Orthophosphate <=> Guanine + alpha-D-Ribose 1-phosphate (R02147, EC 2.4.2.1). Catalysed by purine-nucleoside/S-methyl-5'-thioadenosine phosphorylase / adenosine deaminase: pgeF; purine/pyrimidine-nucleoside phosphorylase: GJV85_13230.
3. Guanine => Xanthine. Reaction R01676.
4. Xanthine => Urate. Reaction R02103 or R02107.

## Further reactions
  Adenine <=> AMP. AMP + Diphosphate <=> Adenine + 5-Phospho-alpha-D-ribose 1-diphosphate (R00190, EC 2.4.2.7). Catalysed by adenine phosphoribosyltransferase: GJV85_06185.
  dGTP => Deoxyguanosine. dGTP + H2O <=> Deoxyguanosine + Triphosphate (R01856, EC 3.1.5.1). Catalysed by dGTPase: dgt (GJV85_00150).
  dGMP => Deoxyguanosine. dGMP + H2O <=> Deoxyguanosine + Orthophosphate (R01968, EC 3.1.3.5). Catalysed by 5'-nucleotidase: GJV85_04235; 5'/3'-nucleotidase: surE.
  Guanine => GMP. GMP + Diphosphate <=> Guanine + 5-Phospho-alpha-D-ribose 1-diphosphate (R01229, EC 2.4.2.22). Catalysed by xanthine phosphoribosyltransferase: GJV85_11420.
  dGMP <=> dGDP. ATP + dGMP <=> ADP + dGDP (R02090, EC 2.7.4.8). Catalysed by guanylate kinase: GJV85_02435.
  UMP => Uridine. UMP + H2O <=> Uridine + Orthophosphate (R00963, EC 3.1.3.5). Catalysed by 5'-nucleotidase: GJV85_04235; 5'/3'-nucleotidase: surE.
  Uridine <=> Uracil. Uridine + Orthophosphate <=> Uracil + alpha-D-Ribose 1-phosphate (R01876, EC 2.4.2.2). Catalysed by purine/pyrimidine-nucleoside phosphorylase: GJV85_13230.
  CMP => Cytidine. CMP + H2O <=> Cytidine + Orthophosphate (R00511, EC 3.1.3.5). Catalysed by 5'-nucleotidase: GJV85_04235; 5'/3'-nucleotidase: surE.
  Cytidine <=> Cytosine. Cytidine + Orthophosphate <=> Cytosine + alpha-D-Ribose 1-phosphate (R02296, EC 2.4.2.2). Catalysed by purine/pyrimidine-nucleoside phosphorylase: GJV85_13230.
  dCMP => dUMP. dCMP + H2O <=> dUMP + Ammonia (R01663, EC 3.5.4.12). Catalysed by dCMP deaminase: GJV85_00640.
  dUMP => dUDP. ATP + dUMP <=> ADP + dUDP (R02098, EC 2.7.4.9). Catalysed by dTMP kinase: GJV85_06775.
  dUMP => Deoxyuridine. dUMP + H2O <=> Deoxyuridine + Orthophosphate (R02102, EC 3.1.3.5). Catalysed by 5'-nucleotidase: GJV85_04235; 5'/3'-nucleotidase: surE.
  dCMP => Deoxycytidine. dCMP + H2O <=> Deoxycytidine + Orthophosphate (R01664, EC 3.1.3.5). Catalysed by 5'-nucleotidase: GJV85_04235; 5'/3'-nucleotidase: surE.
  dTMP => Thymidine. dTMP + H2O <=> Thymidine + Orthophosphate (R01569, EC 3.1.3.5). Catalysed by 5'-nucleotidase: GJV85_04235; 5'/3'-nucleotidase: surE.
  Thymidine <=> Thymine. Thymidine + Orthophosphate <=> Thymine + 2-Deoxy-D-ribose 1-phosphate (R01570, EC 2.4.2.2). Catalysed by purine/pyrimidine-nucleoside phosphorylase: GJV85_13230.
  dTTP => dTMP. dTTP + H2O <=> dTMP + Diphosphate (R11323, EC 3.6.1.-). Catalysed by nucleoside triphosphate pyrophosphatase: GJV85_11655.
  Adenosine <=> Adenine. Adenosine + Orthophosphate <=> Adenine + alpha-D-Ribose 1-phosphate (R01561, EC 2.4.2.1). Catalysed by purine-nucleoside/S-methyl-5'-thioadenosine phosphorylase / adenosine deaminase: pgeF; purine/pyrimidine-nucleoside phosphorylase: GJV85_13230.
  Xanthine => Xanthosine 5'-phosphate. Xanthosine 5'-phosphate + Diphosphate <=> Xanthine + 5-Phospho-alpha-D-ribose 1-diphosphate (R02142, EC 2.4.2.22). Catalysed by xanthine phosphoribosyltransferase: GJV85_11420.
  Xanthosine 5'-phosphate => Xanthosine. Xanthosine 5'-phosphate + H2O <=> Xanthosine + Orthophosphate (R02719, EC 3.1.3.5). Catalysed by 5'-nucleotidase: GJV85_04235; 5'/3'-nucleotidase: surE.
  Xanthosine <=> Xanthine. Xanthosine + Orthophosphate <=> Xanthine + alpha-D-Ribose 1-phosphate (R02297, EC 2.4.2.1). Catalysed by purine/pyrimidine-nucleoside phosphorylase: GJV85_13230.
  UTP => UMP. UTP + H2O <=> UMP + Diphosphate (R00662, EC 3.6.1.-). Catalysed by nucleoside triphosphate pyrophosphatase: GJV85_11655; UTP pyrophosphatase: GJV85_01045.
  CTP => CMP. CTP + H2O <=> CMP + Diphosphate (R00515, EC 3.6.1.-). Catalysed by nucleoside triphosphate pyrophosphatase: GJV85_11655.
  XTP => Xanthosine 5'-phosphate. XTP + H2O <=> Xanthosine 5'-phosphate + Diphosphate (R02720, EC 3.6.1.66). Catalysed by XTP/dITP diphosphohydrolase: rdgB (GJV85_12110).
  dIDP <=> dITP. ATP + dIDP <=> ADP + dITP (R03530, EC 2.7.4.6). Catalysed by nucleoside-diphosphate kinase: GJV85_11265.
  dITP => 2'-Deoxyinosine 5'-phosphate. dITP + H2O <=> 2'-Deoxyinosine 5'-phosphate + Diphosphate (R03531, EC 3.6.1.66). Catalysed by XTP/dITP diphosphohydrolase: rdgB.
  2'-Deoxyinosine 5'-phosphate => Deoxyinosine. 2'-Deoxyinosine 5'-phosphate + H2O <=> Deoxyinosine + Orthophosphate (R12958, EC 3.1.3.5). Catalysed by 5'-nucleotidase: GJV85_04235; 5'/3'-nucleotidase: surE.
  IDP <=> ITP. ATP + IDP <=> ADP + ITP (R00722, EC 2.7.4.6). Catalysed by nucleoside-diphosphate kinase: GJV85_11265.
  dAMP <=> dADP. ATP + dAMP <=> ADP + dADP (R01547, EC 2.7.4.3). Catalysed by adenylate kinase: GJV85_06345, GJV85_06360.
  dAMP => Deoxyadenosine. dAMP + H2O <=> Deoxyadenosine + Orthophosphate (R02088, EC 3.1.3.5). Catalysed by 5'-nucleotidase: GJV85_04235; 5'/3'-nucleotidase: surE.

## Modules complete in this genome
  Adenine ribonucleotide biosynthesis, IMP => ADP,ATP (M00049)
  Guanine ribonucleotide biosynthesis, IMP => GDP,GTP (M00050)
  Pyrimidine ribonucleotide biosynthesis, UMP => UDP/UTP,CDP/CTP (M00052)
  Deoxyribonucleotide biosynthesis, ADP/GDP/CDP/UDP => dATP/dGTP/dCTP/dUTP (M00053)
